# Taurine and hypotaurine metabolism - Streptococcus pneumoniae 670-6B (serotype 6B)
KEGG pathway snb00430
Organism: Streptococcus pneumoniae 670-6B (serotype 6B) (Prokaryotes > Bacteria > Bacilli > Streptococcus)
The steps and any description are KEGG's general ones. This genome's genes are matched to them by orthology.
Class: Metabolism > Metabolism of other amino acids

[Phosphate acetyltransferase-acetate kinase pathway, acetyl-CoA => acetate (module M00579, complete in this genome)]
(1) Acetyl-CoA <=> Acetyl phosphate. Acetyl-CoA + Orthophosphate <=> CoA + Acetyl phosphate (R00230, EC 2.3.1.8). Catalysed by phosphate acetyltransferase: pta (SP670_1239).
(2) Acetyl phosphate <=> Acetate. ATP + Acetate <=> ADP + Acetyl phosphate (R00315, EC 2.7.2.1). Catalysed by acetate kinase: ackA (SP670_2123).

[Compounds on the reference map, across all species]
Pyruvate; Acetyl-CoA; L-Glutamate; 2-Oxoglutarate; Acetate; L-Alanine; Acetaldehyde; Sulfite; L-Cysteine; Acetyl phosphate; Taurine; L-Cysteate; Hypotaurine; Sulfoacetaldehyde; 3-Sulfino-L-alanine; Cysteamine; Taurocyamine; N-Phosphotaurocyamine; Taurocholate; 2-Hydroxyethanesulfonate; 5-L-Glutamyl-taurine; Aminoacetaldehyde; Sulfoacetate; Sulfoacetyl-CoA

[Modules complete in this genome]
- Phosphate acetyltransferase-acetate kinase pathway, acetyl-CoA => acetate (M00579)

[Related pathways]
- Cysteine and methionine metabolism; Cyanoamino acid metabolism; Glutathione metabolism; Pyruvate metabolism; Sulfur metabolism
